Porphyrin and chlorophyll metabolism in an organism or community that the file does not name
Subsystem of bin29.mdl (vicru93/Community-scale-metabolic-modelling-in-AD), a genome-scale metabolic model of an organism or community that the file does not name. It holds 21 reactions and 4 genes.
The model file names no subsystems; reactions are grouped by the subsystem or pathway that their identifiers have in BiGG, VMH, KEGG or MetaCyc, so a group may be only a fragment of its pathway.

- ATP + H+ + Cob(I)yrinate diamide → Triphosphate + Adenosyl cobyrinate diamide in the cytosol. ATP:cob(I)yrinic acid-a,c-diamide Cobeta-adenosyltransferase (EC 2.5.1.17), encoded by bin29.fa_assembly.RAST.CDS.2247. Rhea 11531; KEGG R05220; MetaNetX MNXR134526, MNXR109401.
- 2 ATP + Reduced-Flavoproteins + 2 Cbi(II) ⇌ 3 H+ + 2 Triphosphate + 2 Adenosyl cobinamide + Oxidized-Flavoproteins in the cytosol. [c0] (EC 2.5.1.17), encoded by bin29.fa_assembly.RAST.CDS.2247. Rhea 14726; MetaNetX MNXR96465.
- ATP + Cbl ⇌ Calomide + Triphosphate in the cytosol. ATP:cob(I)alamin Co-beta-adenosyltransferase (EC 2.5.1.17), encoded by bin29.fa_assembly.RAST.CDS.2247. Rhea 28674; KEGG R01492; MetaNetX MNXR141889, MNXR126347.
- ATP + Adenosyl cobinamide → Adenosyl cobinamide phosphate + ADP + H+ in the cytosol. Adenosyl cobinamide kinase (EC 2.7.1.156), no gene assigned. Rhea 15770, 15772; KEGG R05221; MetaNetX MNXR95465.
- GTP + Adenosyl cobinamide phosphate → Adenosylcobinamide-GDP + PPi + H+ in the cytosol. Adenosyl cobinamide phosphate guanyltransferase (EC 2.7.7.62), no gene assigned. Rhea 22715; KEGG R05222; MetaNetX MNXR95216.
- alpha-Ribazole + Adenosylcobinamide-GDP → H+ + GMP + Calomide in the cytosol. Adenosylcobalamin 5'-phosphate synthase (EC 2.7.8.26), no gene assigned. Rhea 16052; KEGG R05223; MetaNetX MNXR125857.
- ATP + H+ + Cobinamide → Triphosphate + Adenosyl cobinamide in the cytosol. ATP:cobinamide Cobeta-adenosyltransferase (EC 2.5.1.17), encoded by bin29.fa_assembly.RAST.CDS.2247 or bin29.fa_assembly.RAST.CDS.2247. Rhea 14728; KEGG R07268; MetaNetX MNXR110951, MNXR134792.
- S-Adenosyl-L-methionine + Cobalt-precorrin 6B ⇌ S-Adenosyl-homocysteine + H+ + Cobalt-precorrin 7 in the cytosol. rxn07588 (EC 2.1.1.-, 2.1.1.132), encoded by bin29.fa_assembly.RAST.CDS.3245. KEGG R07774; MetaNetX MNXR96838, MNXR111359.
- S-Adenosyl-L-methionine + Cobalt-precorrin 7 → CO2 + S-Adenosyl-homocysteine + Cobalt-precorrin 8 in the cytosol. S-adenosyl-L-methionine:precorrin-7 C15-methyltransferase (C-12-decarboxylating) (EC 2.1.1.196), encoded by bin29.fa_assembly.RAST.CDS.3245. Rhea 34594; KEGG R07775; MetaNetX MNXR111360, MNXR96839.
- S-Adenosyl-L-methionine + Cobalt-precorrin 7 → S-Adenosyl-homocysteine + H+ + Cobalt-precorrin 8 in the cytosol. S-adenosyl-L-methionine:cobalt-precorrin-7 C5-methyltransferase (EC 2.1.1.289), encoded by bin29.fa_assembly.RAST.CDS.3245. KEGG R07775.
- 2 5-Aminolevulinate → 2 H2O + H+ + Porphobilinogen in the cytosol. 5-aminolevulinate hydro-lyase (adding 5-aminolevulinate and cyclizing; porphobilinogen-forming) (EC 4.2.1.24), no gene assigned. Rhea 24067; KEGG R00036; MetaNetX MNXR103095.
- 4 Porphobilinogen + H2O → Hydroxymethylbilane + 4 NH3 in the cytosol. porphobilinogen:(4-[2-carboxyethyl]-3-[carboxymethyl]pyrrol-2-yl)methyltransferase (hydrolysing) (EC 4.3.1.8, 2.5.1.61), no gene assigned. Rhea 13186, 13188; KEGG R00084; MetaNetX MNXR100658.
- Hydroxymethylbilane → UroporphyrinogenIII + H2O in the cytosol. Hydroxymethylbilane hydro-lyase(cyclizing) (EC 4.2.1.75), no gene assigned. Rhea 18968; KEGG R03165; MetaNetX MNXR105139.
- 2 S-Adenosyl-L-methionine + UroporphyrinogenIII → 2 S-Adenosyl-homocysteine + H+ + Precorrin 2 in the cytosol. S-Adenosyl-L-methionine:uroporphyrin-III C-methyltransferase (EC 2.1.1.107), no gene assigned. Rhea 32460, 19090; KEGG R03194; MetaNetX MNXR105137.
- Precorrin 2 + NAD → Sirohydrochlorin + NADH + 2 H+ in the cytosol. S-Adenosyl-L-methionine:uroporphyrin-III C-methyltransferase (EC 1.3.1.76), no gene assigned. Rhea 15616; KEGG R03947; MetaNetX MNXR104373.
- Sirohydrochlorin + Fe2+ → 2 H+ + Siroheme in the cytosol. S-Adenosyl-L-methionine:uroporphyrin-III C-methyltransferase (EC 4.99.1.4), no gene assigned. Rhea 24363, 24361; KEGG R02864; MetaNetX MNXR104375.
- 4 H+ + UroporphyrinogenIII → 4 CO2 + CoproporphyrinogenIII in the cytosol. Uroporphyrinogen-III carboxy-lyase (EC 4.1.1.37), no gene assigned. Rhea 19866, 19868; KEGG R03197; MetaNetX MNXR105140.
- CoproporphyrinogenIII + 2 S-Adenosyl-L-methionine → 2 CO2 + 2 L-Methionine + ProtoporphyrinogenIX + 2 5'-Deoxyadenosine in the cytosol. coproporphyrinogen-III:S-adenosyl-L-methionine oxidoreductase(decarboxylating) (EC 1.3.98.3, 1.3.99.22), no gene assigned. Rhea 15428, 15426; KEGG R06895; MetaNetX MNXR96881.
- Nicotinate ribonucleotide + Dimethylbenzimidazole → H+ + Niacin + alpha-Ribazole 5'-phosphate in the cytosol. Nicotinate-nucleotide:dimethylbenzimidazole phospho-D-ribosyltransferase (EC 2.4.2.21), no gene assigned. Rhea 11197, 11199; KEGG R04148; MetaNetX MNXR139254, MNXR101979.
- H2O + alpha-Ribazole 5'-phosphate → Phosphate + alpha-Ribazole in the cytosol. alpha-ribazole 5-phosphate phosphatase (EC 3.1.3.73), encoded by bin29.fa_assembly.RAST.CDS.102_mRNA and bin29.fa_assembly.RAST.CDS.102. Rhea 24459, 30370; KEGG R04594; MetaNetX MNXR104116.
- Protoporphyrin + Fe2+ → Heme + 2 H+ in the cytosol. protoheme ferro-lyase (protoporphyrin-forming) (EC 4.99.1.1), no gene assigned. Rhea 22586, 22587; KEGG R00310; MetaNetX MNXR99471, MNXR138966.

Genes: bin29.fa_assembly.RAST.CDS.2247, bin29.fa_assembly.RAST.CDS.102_mRNA, bin29.fa_assembly.RAST.CDS.102, bin29.fa_assembly.RAST.CDS.3245